Pathway: Microbial metabolism in diverse environments - Arachidicoccus terrestris (part 1 of 2)
KEGG pathway atee01120
Organism: Arachidicoccus terrestris (Prokaryotes > Bacteria > Bacteroidota > Arachidicoccus)
Derived from the reference map by orthology, which does not show that the pathway is active here.
Class: Pathway map

[Pentose phosphate pathway (Pentose phosphate cycle) (module M00004, complete in this genome)]
(1) beta-D-Glucose 6-phosphate <=> D-Glucono-1,5-lactone 6-phosphate. beta-D-Glucose 6-phosphate + NADP+ <=> D-Glucono-1,5-lactone 6-phosphate + NADPH + H+ (R02736, EC 1.1.1.363, 1.1.1.49). Catalysed by glucose-6-phosphate 1-dehydrogenase: zwf (K9M52_17410). Alternatively: beta-D-Glucose 6-phosphate + NAD+ <=> D-Glucono-1,5-lactone 6-phosphate + NADH + H+ (R10907, EC 1.1.1.363). Catalysed by glucose-6-phosphate 1-dehydrogenase: zwf.
(2) D-Glucono-1,5-lactone 6-phosphate <=> 6-Phospho-D-gluconate. D-Glucono-1,5-lactone 6-phosphate + H2O <=> 6-Phospho-D-gluconate (R02035, EC 3.1.1.31). Catalysed by 6-phosphogluconolactonase: pgl (K9M52_17415); 6-phosphogluconolactonase: K9M52_12165.
(3) 6-Phospho-D-gluconate <=> D-Ribulose 5-phosphate. 6-Phospho-D-gluconate + NADP+ <=> D-Ribulose 5-phosphate + CO2 + NADPH + H+ (R01528, EC 1.1.1.44). Catalysed by 6-phosphogluconate dehydrogenase: gndA (K9M52_17405). Alternatively: 6-Phospho-D-gluconate + NAD+ <=> D-Ribulose 5-phosphate + CO2 + NADH + H+ (R10221, EC 1.1.1.343). Catalysed by 6-phosphogluconate dehydrogenase: gndA.
(4) D-Ribulose 5-phosphate <=> D-Xylulose 5-phosphate (R01529, EC 5.1.3.1). Catalysed by ribulose-phosphate 3-epimerase: rpe (K9M52_03350).
(5) From the product of step 3: D-Ribulose 5-phosphate <=> D-Ribose 5-phosphate. D-Ribose 5-phosphate <=> D-Ribulose 5-phosphate (R01056, EC 5.3.1.6). Catalysed by ribose 5-phosphate isomerase A: rpiA (K9M52_09735).
(6) D-Ribose 5-phosphate + D-Xylulose 5-phosphate <=> Sedoheptulose 7-phosphate + D-Glyceraldehyde 3-phosphate. Sedoheptulose 7-phosphate + D-Glyceraldehyde 3-phosphate <=> D-Ribose 5-phosphate + D-Xylulose 5-phosphate (R01641, EC 2.2.1.1). Catalysed by transketolase: tkt (K9M52_02460), K9M52_10335, K9M52_11045, K9M52_11050, K9M52_13535.
(7) Sedoheptulose 7-phosphate + D-Glyceraldehyde 3-phosphate <=> D-Erythrose 4-phosphate + D-Fructose 6-phosphate (R08575, EC 2.2.1.2). Catalysed by transaldolase: fsa (K9M52_03585).
(8) D-Erythrose 4-phosphate + D-Xylulose 5-phosphate <=> D-Fructose 6-phosphate + D-Glyceraldehyde 3-phosphate. D-Fructose 6-phosphate + D-Glyceraldehyde 3-phosphate <=> D-Erythrose 4-phosphate + D-Xylulose 5-phosphate (R01067, EC 2.2.1.1). Catalysed by transketolase: tkt, K9M52_10335, K9M52_11045, K9M52_11050, K9M52_13535.
(9) D-Fructose 6-phosphate <=> alpha-D-Glucose 6-phosphate. alpha-D-Glucose 6-phosphate <=> D-Fructose 6-phosphate (R13199, EC 5.3.1.9). Catalysed by glucose-6-phosphate isomerase: pgi (K9M52_14835).
(10) alpha-D-Glucose 6-phosphate <=> beta-D-Glucose 6-phosphate (R02739, EC 5.3.1.9). Catalysed by glucose-6-phosphate isomerase: pgi.

[Galacturonate degradation, bacteria, galacturonate => pyruvate + glyceraldehyde-3P (module M00631, complete in this genome)]
(1) D-Galacturonate <=> D-Tagaturonate (R01983, EC 5.3.1.12). Catalysed by glucuronate isomerase: uxaC (K9M52_01945).
(2) D-Tagaturonate <=> D-Altronate. D-Altronate + NAD+ <=> D-Tagaturonate + NADH + H+ (R02555, EC 1.1.1.58). Catalysed by tagaturonate reductase: K9M52_13925.
(3) D-Altronate <=> 2-Dehydro-3-deoxy-D-gluconate. D-Altronate <=> 2-Dehydro-3-deoxy-D-gluconate + H2O (R01540, EC 4.2.1.7). Catalysed by altronate hydrolase: K9M52_13780, K9M52_13930.
(4) 2-Dehydro-3-deoxy-D-gluconate <=> 2-Dehydro-3-deoxy-6-phospho-D-gluconate. ATP + 2-Dehydro-3-deoxy-D-gluconate <=> ADP + 2-Dehydro-3-deoxy-6-phospho-D-gluconate (R01541, EC 2.7.1.45). Catalysed by 2-dehydro-3-deoxygluconokinase: K9M52_01950.
(5) 2-Dehydro-3-deoxy-6-phospho-D-gluconate <=> Pyruvate + D-Glyceraldehyde 3-phosphate. 2-Dehydro-3-deoxy-6-phospho-D-gluconate <=> D-Glyceraldehyde 3-phosphate + Pyruvate (R05605, EC 4.1.2.14). Catalysed by 2-dehydro-3-deoxyphosphogluconate aldolase / (4S)-4-hydroxy-2-oxoglutarate aldolase: K9M52_01955.

[Methylcitrate cycle (module M00982, complete in this genome)]
(1) Oxaloacetate + Propanoyl-CoA <=> 2-Methylcitrate. 2-Methylcitrate + CoA <=> Propanoyl-CoA + Oxaloacetate + H2O (R00931, EC 2.3.3.5). Catalysed by 2-methylcitrate synthase: prpC (K9M52_06445).
(2) 2-Methylcitrate <=> 2-Methyl-trans-aconitate. Reaction R11263. No gene is listed for this step.
(3) 2-Methyl-trans-aconitate <=> (Z)-But-2-ene-1,2,3-tricarboxylate. Reaction R11264. No gene is listed for this step.
- Alternative to steps 2-3: 2-Methylcitrate <=> (Z)-But-2-ene-1,2,3-tricarboxylate. 2-Methylcitrate <=> (Z)-But-2-ene-1,2,3-tricarboxylate + H2O (R04424, EC 4.2.1.79). Catalysed by 2-methylcitrate dehydratase: K9M52_06440.
(4) (Z)-But-2-ene-1,2,3-tricarboxylate <=> (2S,3R)-3-Hydroxybutane-1,2,3-tricarboxylate. (2S,3R)-3-Hydroxybutane-1,2,3-tricarboxylate <=> (Z)-But-2-ene-1,2,3-tricarboxylate + H2O (R04425, EC 4.2.1.99). Catalysed by aconitate hydratase A / 2-methylisocitrate dehydratase: K9M52_03605.
(5) (2S,3R)-3-Hydroxybutane-1,2,3-tricarboxylate <=> Succinate. (2S,3R)-3-Hydroxybutane-1,2,3-tricarboxylate <=> Pyruvate + Succinate (R00409, EC 4.1.3.30). Catalysed by methylisocitrate lyase: prpB (K9M52_06450).
(6) Succinate <=> Fumarate. Quinone + Succinate <=> Hydroquinone + Fumarate (R02164, EC 1.3.5.1). Catalysed by succinate dehydrogenase flavoprotein subunit: K9M52_17425; succinate dehydrogenase iron-sulfur subunit: K9M52_17430; succinate dehydrogenase cytochrome b subunit: K9M52_17420.
(7) Fumarate <=> (S)-Malate. (S)-Malate <=> Fumarate + H2O (R01082, EC 4.2.1.2). Catalysed by fumarate hydratase, class II: fumC (K9M52_13065).
(8) (S)-Malate <=> Oxaloacetate. (S)-Malate + Quinone <=> Oxaloacetate + Hydroquinone (R00361, EC 1.1.5.4). Catalysed by malate dehydrogenase (quinone): K9M52_10180.

[Reductive pentose phosphate cycle (Calvin cycle) (module M00165, partly present)]
(1) CO2 + D-Ribulose 1,5-bisphosphate <=> 3-Phospho-D-glycerate. Reaction R00024. No gene is listed for this step.
(2) 3-Phospho-D-glycerate <=> 3-Phospho-D-glyceroyl phosphate. ATP + 3-Phospho-D-glycerate <=> ADP + 3-Phospho-D-glyceroyl phosphate (R01512, EC 2.7.2.3). Catalysed by phosphoglycerate kinase: K9M52_10350.
(3) 3-Phospho-D-glyceroyl phosphate <=> D-Glyceraldehyde 3-phosphate. D-Glyceraldehyde 3-phosphate + Orthophosphate + NAD+ <=> 3-Phospho-D-glyceroyl phosphate + NADH + H+ (R01061, EC 1.2.1.12). Catalysed by glyceraldehyde 3-phosphate dehydrogenase (phosphorylating): gap (K9M52_09305).
(4) D-Glyceraldehyde 3-phosphate <=> Glycerone phosphate (R01015, EC 5.3.1.1). Catalysed by triosephosphate isomerase (TIM): tpiA (K9M52_11665).
(5) D-Glyceraldehyde 3-phosphate + Glycerone phosphate <=> D-Fructose 1,6-bisphosphate. D-Fructose 1,6-bisphosphate <=> Glycerone phosphate + D-Glyceraldehyde 3-phosphate (R01068, EC 4.1.2.13). Catalysed by fructose-bisphosphate aldolase, class II: fbaA (K9M52_16150).
(6) D-Fructose 1,6-bisphosphate <=> D-Fructose 6-phosphate. D-Fructose 1,6-bisphosphate + H2O <=> D-Fructose 6-phosphate + Orthophosphate (R00762, EC 3.1.3.11). Catalysed by fructose-1,6-bisphosphatase I: fbp (K9M52_09720).
(7) D-Fructose 6-phosphate + D-Glyceraldehyde 3-phosphate <=> D-Erythrose 4-phosphate + D-Xylulose 5-phosphate. Reaction R01067 (tkt, K9M52_10335, K9M52_11045, K9M52_11050, K9M52_13535), as in step 8 of module M00004.
(8) D-Erythrose 4-phosphate + Glycerone phosphate <=> Sedoheptulose 1,7-bisphosphate. Sedoheptulose 1,7-bisphosphate <=> Glycerone phosphate + D-Erythrose 4-phosphate (R01829, EC 4.1.2.13). Catalysed by fructose-bisphosphate aldolase, class II: fbaA.
(9) From the product of step 7: D-Erythrose 4-phosphate + D-Fructose 6-phosphate <=> Sedoheptulose 7-phosphate + D-Glyceraldehyde 3-phosphate. Reaction R08575 (fsa), as in step 7 of module M00004.
(10) From the product of step 8: Sedoheptulose 1,7-bisphosphate <=> Sedoheptulose 7-phosphate. Reaction R01845. No gene is listed for this step.
(11) Sedoheptulose 7-phosphate + D-Glyceraldehyde 3-phosphate <=> D-Ribose 5-phosphate + D-Xylulose 5-phosphate. Reaction R01641 (tkt, K9M52_10335, K9M52_11045, K9M52_11050, K9M52_13535), as in step 6 of module M00004.
(12) D-Ribose 5-phosphate <=> D-Ribulose 5-phosphate. Reaction R01056 (rpiA), as in step 5 of module M00004.
(13) From the product of step 11: D-Xylulose 5-phosphate <=> D-Ribulose 5-phosphate. Reaction R01529 (rpe), as in step 4 of module M00004.
(14) D-Ribulose 5-phosphate <=> D-Ribulose 1,5-bisphosphate. Reaction R01523. No gene is listed for this step.

[Reductive citrate cycle (Arnon-Buchanan cycle) (module M00173, partly present)]
(1) Acetyl-CoA <=> Pyruvate. Reaction R01196 or R10866. No gene is listed for this step.
(2) Pyruvate <=> Phosphoenolpyruvate. ATP + Pyruvate + H2O <=> AMP + Phosphoenolpyruvate + Orthophosphate (R00199, EC 2.7.9.2). Catalysed by pyruvate, water dikinase: ppsA (K9M52_01155).
(3) Phosphoenolpyruvate <=> Oxaloacetate. Orthophosphate + Oxaloacetate <=> H2O + Phosphoenolpyruvate + CO2 (R00345, EC 4.1.1.31). Catalysed by phosphoenolpyruvate carboxylase: K9M52_15980.
(4) Oxaloacetate <=> (S)-Malate. Reaction R00342. No gene is listed for this step.
(5) (S)-Malate <=> Fumarate. Reaction R01082 (fumC), as in step 7 of module M00982.
(6) Fumarate <=> Succinate. Reaction R02164 (K9M52_17425, K9M52_17430, K9M52_17420), as in step 6 of module M00982.
(7) Succinate <=> Succinyl-CoA. ATP + Succinate + CoA <=> ADP + Orthophosphate + Succinyl-CoA (R00405, EC 6.2.1.5). Catalysed by succinyl-CoA synthetase alpha subunit: sucD (K9M52_02630); succinyl-CoA synthetase beta subunit: sucC (K9M52_14015).
(8) Succinyl-CoA <=> 2-Oxoglutarate. Reaction R01197. No gene is listed for this step.
(9) 2-Oxoglutarate <=> Isocitrate. Isocitrate + NADP+ <=> 2-Oxoglutarate + CO2 + NADPH + H+ (R00267, EC 1.1.1.42). Catalysed by isocitrate dehydrogenase: K9M52_02645, K9M52_14025.
(10) Isocitrate <=> cis-Aconitate. Isocitrate <=> cis-Aconitate + H2O (R01900, EC 4.2.1.3). Catalysed by aconitate hydratase A / 2-methylisocitrate dehydratase: K9M52_03605.
(11) cis-Aconitate <=> Citrate. Citrate <=> cis-Aconitate + H2O (R01325, EC 4.2.1.3). Catalysed by aconitate hydratase A / 2-methylisocitrate dehydratase: K9M52_03605.
(12) Citrate <=> (3S)-Citryl-CoA. Reaction R01322. No gene is listed for this step.
(13) (3S)-Citryl-CoA <=> Oxaloacetate + Acetyl-CoA. Reaction R00354. No gene is listed for this step.

[Coenzyme M biosynthesis (module M00358, partly present)]
(1) Phosphoenolpyruvate <=> (2R)-O-Phospho-3-sulfolactate. (2R)-O-Phospho-3-sulfolactate <=> Sulfite + Phosphoenolpyruvate (R07476, EC 4.4.1.19). Catalysed by phosphosulfolactate synthase: K9M52_00385, K9M52_02775.
(2) (2R)-O-Phospho-3-sulfolactate <=> (2R)-3-Sulfolactate. (2R)-O-Phospho-3-sulfolactate + H2O <=> (2R)-3-Sulfolactate + Orthophosphate (R05789, EC 3.1.3.71). Catalysed by 2-phosphosulfolactate phosphatase: K9M52_15590.
(3) (2R)-3-Sulfolactate <=> 3-Sulfopyruvate. (2R)-3-Sulfolactate + NAD+ <=> 3-Sulfopyruvate + NADH + H+ (R07136, EC 1.1.1.337). Catalysed by L-2-hydroxycarboxylate dehydrogenase (NAD+): K9M52_14285.
(4) 3-Sulfopyruvate <=> Sulfoacetaldehyde. Reaction R05774. No gene is listed for this step.
(5) Sulfoacetaldehyde <=> Coenzyme M. Reaction R09153. No gene is listed for this step.

[Assimilatory sulfate reduction, sulfate => H2S (module M00176, partly present)]
(1) Sulfate <=> Adenylyl sulfate. ATP + Sulfate <=> Diphosphate + Adenylyl sulfate (R00529, EC 2.7.7.4). Catalysed by sulfate adenylyltransferase subunit 1: K9M52_12360; sulfate adenylyltransferase subunit 2: cysD (K9M52_12355).
(2) Adenylyl sulfate <=> 3'-Phosphoadenylyl sulfate. Reaction R00509. No gene is listed for this step.
(3) 3'-Phosphoadenylyl sulfate <=> Sulfite. Thioredoxin + 3'-Phosphoadenylyl sulfate <=> Thioredoxin disulfide + Sulfite + Adenosine 3',5'-bisphosphate (R02021, EC 1.8.4.8). Catalysed by phosphoadenosine phosphosulfate reductase: K9M52_12350.
(4) Sulfite <=> Hydrogen sulfide. Hydrogen sulfide + 3 NADP+ + 3 H2O <=> Sulfite + 3 NADPH + 3 H+ (R00858, EC 1.8.1.2). Catalysed by sulfite reductase (NADPH) flavoprotein alpha-component: K9M52_12370; sulfite reductase (NADPH) hemoprotein beta-component: K9M52_12375.

[Assimilatory nitrate reduction, nitrate => ammonia (module M00531, partly present)]
(1) Nitrate <=> Nitrite. Nitrite + H2O + 2 Oxidized ferredoxin <=> Nitrate + 2 Reduced ferredoxin (R00791, EC 1.7.7.2). Catalysed by ferredoxin-nitrate reductase: K9M52_14895.
(2) Nitrite <=> Ammonia. Ammonia + 3 NAD+ + 2 H2O <=> Nitrite + 3 NADH + 3 H+ (R00787, EC 1.7.1.15). Catalysed by nitrite reductase (NADH) large subunit: nirB (K9M52_14885); nitrite reductase (NADH) small subunit: nirD (K9M52_14890).

[Further reactions]
- Acetyl-CoA <=> Malonyl-CoA. ATP + Acetyl-CoA + HCO3- <=> ADP + Orthophosphate + Malonyl-CoA (R00742, EC 6.4.1.2). Catalysed by acetyl-CoA carboxylase, biotin carboxylase subunit: accC (K9M52_12590); acetyl-CoA carboxylase carboxyl transferase subunit alpha: K9M52_17600; acetyl-CoA carboxylase carboxyl transferase subunit beta: accD (K9M52_14330); acetyl-CoA carboxylase biotin carboxyl carrier protein: accB (K9M52_12585).
- 3-Hydroxypropionyl-CoA <=> Propenoyl-CoA. 3-Hydroxypropionyl-CoA <=> Propenoyl-CoA + H2O (R03045, EC 4.2.1.17). Catalysed by 3-hydroxyacyl-CoA dehydrogenase / enoyl-CoA hydratase / 3-hydroxybutyryl-CoA epimerase: K9M52_06435.
- Crotonoyl-CoA <=> (S)-3-Hydroxybutanoyl-CoA. (S)-3-Hydroxybutanoyl-CoA <=> Crotonoyl-CoA + H2O (R03026, EC 4.2.1.17). Catalysed by 3-hydroxyacyl-CoA dehydrogenase / enoyl-CoA hydratase / 3-hydroxybutyryl-CoA epimerase: K9M52_06435.
- (S)-3-Hydroxybutanoyl-CoA <=> Acetoacetyl-CoA. (S)-3-Hydroxybutanoyl-CoA + NAD+ <=> Acetoacetyl-CoA + NADH + H+ (R01975, EC 1.1.1.35). Catalysed by 3-hydroxyacyl-CoA dehydrogenase / enoyl-CoA hydratase / 3-hydroxybutyryl-CoA epimerase: K9M52_06435.
- Acetoacetyl-CoA <=> Acetyl-CoA. 2 Acetyl-CoA <=> CoA + Acetoacetyl-CoA (R00238, EC 2.3.1.9). Catalysed by acetyl-CoA C-acetyltransferase: K9M52_01810.
- Catechol <=> 2-Hydroxymuconate semialdehyde. Catechol + Oxygen <=> 2-Hydroxymuconate semialdehyde (R00816, EC 1.13.11.2). Catalysed by catechol 2,3-dioxygenase: K9M52_02120.
- 4-Methylcatechol <=> 2-Hydroxy-5-methyl-cis,cis-muconic semialdehyde. 4-Methylcatechol + Oxygen <=> 2-Hydroxy-5-methyl-cis,cis-muconic semialdehyde (R05295, EC 1.13.11.2). Catalysed by catechol 2,3-dioxygenase: K9M52_02120.
- Oxaloacetate + Acetyl-CoA <=> Citrate. Citrate + CoA <=> Acetyl-CoA + H2O + Oxaloacetate (R00351, EC 2.3.3.1, 2.3.3.5). Catalysed by citrate synthase: K9M52_09620; 2-methylcitrate synthase: prpC.
- Isocitrate <=> Oxalosuccinate. Isocitrate + NADP+ <=> Oxalosuccinate + NADPH + H+ (R01899, EC 1.1.1.42). Catalysed by isocitrate dehydrogenase: K9M52_02645, K9M52_14025.
- Oxalosuccinate <=> 2-Oxoglutarate. Oxalosuccinate <=> 2-Oxoglutarate + CO2 (R00268, EC 1.1.1.42). Catalysed by isocitrate dehydrogenase: K9M52_02645, K9M52_14025.
- 2-Oxoglutarate <=> L-Glutamate. L-Glutamate + NADP+ + H2O <=> 2-Oxoglutarate + Ammonia + NADPH + H+ (R00248, EC 1.4.1.13, 1.4.1.3, 1.4.1.4). Catalysed by glutamate dehydrogenase (NAD(P)+): K9M52_14975; glutamate dehydrogenase (NADP+): gdhA (K9M52_06895); glutamate synthase (NADPH) large chain: gltB (K9M52_15740); glutamate synthase (NADPH) small chain: K9M52_15735.
- 5-Oxopentanoate <=> Glutarate. 5-Oxopentanoate + NAD+ + H2O <=> Glutarate + NADH + H+ (R02401, EC 1.2.1.20). Catalysed by succinate-semialdehyde dehydrogenase / glutarate-semialdehyde dehydrogenase: K9M52_00560.
- L-2-Aminoadipate 6-semialdehyde <=> L-2-Aminoadipate (R13037). Catalysed by L-aminoadipate-semialdehyde dehydrogenase: K9M52_03640.
- Glycine <=> L-Serine. 5,10-Methylenetetrahydrofolate + Glycine + H2O <=> Tetrahydrofolate + L-Serine (R00945, EC 2.1.2.1). Catalysed by glycine hydroxymethyltransferase: K9M52_12480.
- Hydroxypyruvate <=> D-Glycerate. D-Glycerate + NAD+ <=> Hydroxypyruvate + NADH + H+ (R01388, EC 1.1.1.26). Catalysed by glyoxylate reductase: K9M52_07500.
- 2-Phospho-D-glycerate <=> Phosphoenolpyruvate. 2-Phospho-D-glycerate <=> Phosphoenolpyruvate + H2O (R00658, EC 4.2.1.11). Catalysed by enolase 1/2/3: eno (K9M52_14555).
- 5-Carboxy-2-pentenoyl-CoA <=> (3S)-3-Hydroxyadipyl-CoA. 5-Carboxy-2-pentenoyl-CoA + H2O <=> (3S)-3-Hydroxyadipyl-CoA (R06942, EC 4.2.1.17). Catalysed by 3-hydroxyacyl-CoA dehydrogenase / enoyl-CoA hydratase / 3-hydroxybutyryl-CoA epimerase: K9M52_06435.
- (3S)-3-Hydroxyadipyl-CoA <=> 3-Oxoadipyl-CoA. (3S)-3-Hydroxyadipyl-CoA + NAD+ <=> 3-Oxoadipyl-CoA + NADH + H+ (R06941, EC 1.1.1.35). Catalysed by 3-hydroxyacyl-CoA dehydrogenase / enoyl-CoA hydratase / 3-hydroxybutyryl-CoA epimerase: K9M52_06435.
- Acetate <=> Acetyl-CoA. ATP + Acetate + CoA <=> AMP + Diphosphate + Acetyl-CoA (R00235, EC 6.2.1.1). Catalysed by acetyl-CoA synthetase: acs (K9M52_07670).
- 10-Formyltetrahydrofolate <=> 5,10-Methenyltetrahydrofolate. 5,10-Methenyltetrahydrofolate + H2O <=> 10-Formyltetrahydrofolate + H+ (R01655, EC 3.5.4.9). Catalysed by methylenetetrahydrofolate dehydrogenase (NADP+) / methenyltetrahydrofolate cyclohydrolase: K9M52_05215.
- 5,10-Methenyltetrahydrofolate <=> 5,10-Methylenetetrahydrofolate. 5,10-Methylenetetrahydrofolate + NADP+ <=> 5,10-Methenyltetrahydrofolate + NADPH (R01220, EC 1.5.1.5). Catalysed by methylenetetrahydrofolate dehydrogenase (NADP+) / methenyltetrahydrofolate cyclohydrolase: K9M52_05215.
- L-Aspartate <=> 4-Phospho-L-aspartate. ATP + L-Aspartate <=> ADP + 4-Phospho-L-aspartate (R00480, EC 2.7.2.4). Catalysed by aspartate kinase: K9M52_13390, K9M52_14360; bifunctional aspartokinase / homoserine dehydrogenase 1: thrA (K9M52_05980).
- 4-Phospho-L-aspartate <=> L-Aspartate 4-semialdehyde. L-Aspartate 4-semialdehyde + Orthophosphate + NADP+ <=> 4-Phospho-L-aspartate + NADPH + H+ (R02291, EC 1.2.1.11). Catalysed by aspartate-semialdehyde dehydrogenase: K9M52_14260.
- L-Ribulose 5-phosphate <=> D-Xylulose 5-phosphate (R05850, EC 5.1.3.4). Catalysed by L-ribulose-5-phosphate 4-epimerase: K9M52_06250.
- D-Fructose 6-phosphate <=> D-Fructose 1,6-bisphosphate. ATP + D-Fructose 6-phosphate <=> ADP + D-Fructose 1,6-bisphosphate (R00756, EC 2.7.1.11). Catalysed by 6-phosphofructokinase 1: pfkA (K9M52_13660).
- Oxaloacetate <=> Phosphoenolpyruvate. ATP + Oxaloacetate <=> ADP + Phosphoenolpyruvate + CO2 (R00341, EC 4.1.1.49). Catalysed by phosphoenolpyruvate carboxykinase (ATP): pckA (K9M52_13445).
- (S)-Malate <=> Pyruvate + CO2. (S)-Malate + NADP+ <=> Pyruvate + CO2 + NADPH + H+ (R00216, EC 1.1.1.40). Catalysed by malate dehydrogenase (oxaloacetate-decarboxylating)(NADP+): K9M52_16220.
- Glycolate <=> Glyoxylate. Glycolate + NAD+ <=> Glyoxylate + NADH + H+ (R00717, EC 1.1.1.26). Catalysed by glyoxylate reductase: K9M52_07500.
- Pyruvate <=> Phosphoenolpyruvate. ATP + Pyruvate <=> ADP + Phosphoenolpyruvate (R00200, EC 2.7.1.40). Catalysed by pyruvate kinase: pyk (K9M52_13665).
- Pyruvate <=> Acetyl-CoA. Pyruvate + CoA + NAD+ <=> Acetyl-CoA + CO2 + NADH + H+ (R00209, EC 1.2.1.104). Catalysed by pyruvate dehydrogenase E1 component subunit alpha: pdhA (K9M52_17265); pyruvate dehydrogenase E1 component subunit beta: K9M52_15000; dihydrolipoyl dehydrogenase: lpdA (K9M52_02240); pyruvate dehydrogenase E2 component (dihydrolipoyllysine-residue acetyltransferase): K9M52_12385.
- Succinate semialdehyde <=> Succinate. Succinate semialdehyde + NAD+ + H2O <=> Succinate + NADH + H+ (R00713, EC 1.2.1.16). Catalysed by succinate-semialdehyde dehydrogenase / glutarate-semialdehyde dehydrogenase: K9M52_00560.
- Succinate semialdehyde <=> Succinate. Succinate semialdehyde + NADP+ + H2O <=> Succinate + NADPH + H+ (R00714, EC 1.2.1.16, 1.2.1.79). Catalysed by succinate-semialdehyde dehydrogenase / glutarate-semialdehyde dehydrogenase: K9M52_00560.
- L-Glutamate <=> L-Glutamine. 2 L-Glutamate + NADP+ <=> L-Glutamine + 2-Oxoglutarate + NADPH + H+ (R00114, EC 1.4.1.13). Catalysed by glutamate synthase (NADPH) large chain: gltB; glutamate synthase (NADPH) small chain: K9M52_15735.
